One subsystem of model_modified (SysBioChalmers/EnzymeConstrained_humanModels), a genome-scale metabolic model of Homo sapiens: 1785 reactions and 360 genes (part 2 of 9).

- HCO3- [cytosol] + Glycochenodeoxycholic acid 3-sulfate [extracellular] <-> HCO3- [extracellular] + Glycochenodeoxycholic acid 3-sulfate [cytosol]. Glycochenodeoxycholic acid 3-sulfate via bicarbonate countertransport, encoded by SLCO1B3. PMID 19131563.
- ATP [cytosol] + H2O [cytosol] + Glycochenodeoxycholic acid 3-sulfate [cytosol] -> ADP [cytosol] + H+ [cytosol] + Pi [cytosol] + Glycochenodeoxycholic acid 3-sulfate [extracellular]. Glycochenodeoxycholic acid 3-sulfate ABC bile acid transporter, encoded by ABCC2 or ABCG2 or ABCC4. PMID 19131563, 25210150.
- HCO3- [cytosol] + Glycodeoxycholic acid 3-sulfate [extracellular] <-> HCO3- [extracellular] + Glycodeoxycholic acid 3-sulfate [cytosol]. Glycodeoxycholic acid 3-sulfate via bicarbonate countertransport, encoded by SLCO1B3. PMID 19131563.
- ATP [cytosol] + H2O [cytosol] + Glycodeoxycholic acid 3-sulfate [cytosol] -> ADP [cytosol] + H+ [cytosol] + Pi [cytosol] + Glycodeoxycholic acid 3-sulfate [extracellular]. Glycodeoxycholic acid 3-sulfate ABC bile acid transporter, encoded by ABCC2 or ABCG2 or ABCC4. PMID 19131563, 25210150.
- HCO3- [cytosol] + Glycoursodeoxycholic acid 3-sulfate [extracellular] <-> HCO3- [extracellular] + Glycoursodeoxycholic acid 3-sulfate [cytosol]. Glycoursodeoxycholic acid 3-sulfate via bicarbonate countertransport, encoded by SLCO1B3. PMID 19131563.
- ATP [cytosol] + H2O [cytosol] + Glycoursodeoxycholic acid 3-sulfate [cytosol] -> ADP [cytosol] + H+ [cytosol] + Pi [cytosol] + Glycoursodeoxycholic acid 3-sulfate [extracellular]. Glycoursodeoxycholic acid 3-sulfate ABC bile acid transporter, encoded by ABCC2 or ABCG2 or ABCC4. PMID 19131563, 25210150.
- HCO3- [cytosol] + Hyocholic acid; gamma-Muricholate [extracellular] <-> HCO3- [extracellular] + Hyocholic acid; gamma-Muricholate [cytosol]. hyocholic acid transport via bicarbonate countertransport, encoded by SLC51A. PMID 25210150, 26579438.
- ATP [cytosol] + H2O [cytosol] + Hyocholic acid; gamma-Muricholate [cytosol] -> ADP [cytosol] + H+ [cytosol] + Pi [cytosol] + Hyocholic acid; gamma-Muricholate [extracellular]. hyocholic acid ABC bile acid transporter, encoded by ABCC2. PMID 25210150, 26579438.
- Hyocholic acid; gamma-Muricholate [cytosol] <-> Hyocholic acid; gamma-Muricholate [endoplasmic reticulum]. Bile salt transport (hyocholic acid), no gene assigned. PMID 15975683.
- HCO3- [cytosol] + Isochenodeoxycholic acid; 3beta,7alpha-Dihydroxy-5beta-cholanic acid [extracellular] <-> HCO3- [extracellular] + Isochenodeoxycholic acid; 3beta,7alpha-Dihydroxy-5beta-cholanic acid [cytosol]. Isochenodeoxycholic acid transport via bicarbonate countertransport, encoded by SLC51A. PMID 25210150, 26579438.
- ATP [cytosol] + H2O [cytosol] + Isochenodeoxycholic acid; 3beta,7alpha-Dihydroxy-5beta-cholanic acid [cytosol] -> ADP [cytosol] + H+ [cytosol] + Pi [cytosol] + Isochenodeoxycholic acid; 3beta,7alpha-Dihydroxy-5beta-cholanic acid [extracellular]. Isochenodeoxycholic acid ABC bile acid transporter, encoded by ABCC2 or ABCC4. PMID 25210150, 26579438, 23506869.
- HCO3- [cytosol] + Isochenodeoxycholic acid; 3beta,7alpha,12alpha-Trihydroxy-5beta-cholanic acid [extracellular] <-> HCO3- [extracellular] + Isochenodeoxycholic acid; 3beta,7alpha,12alpha-Trihydroxy-5beta-cholanic acid [cytosol]. Isocholic acid transport via bicarbonate countertransport, encoded by SLC51A. PMID 25210150, 26579438.
- ATP [cytosol] + H2O [cytosol] + Isochenodeoxycholic acid; 3beta,7alpha,12alpha-Trihydroxy-5beta-cholanic acid [cytosol] -> ADP [cytosol] + H+ [cytosol] + Pi [cytosol] + Isochenodeoxycholic acid; 3beta,7alpha,12alpha-Trihydroxy-5beta-cholanic acid [extracellular]. Isocholic acid ABC bile acid transporter, encoded by ABCC2 or ABCC4. PMID 25210150, 26579438, 23506869.
- HCO3- [cytosol] + Lithocholic acid 3-sulfate [extracellular] <-> HCO3- [extracellular] + Lithocholic acid 3-sulfate [cytosol]. Lithocholic acid 3-sulfate transport via bicarbonate countertransport, encoded by SLCO1B3. PMID 19131563.
- ATP [cytosol] + H2O [cytosol] + Lithocholic acid 3-sulfate [cytosol] -> ADP [cytosol] + H+ [cytosol] + Pi [cytosol] + Lithocholic acid 3-sulfate [extracellular]. Lithocholic acid 3-sulfate ABC bile acid transporter, encoded by ABCC2 or ABCG2 or ABCC4. PMID 19131563, 25210150.
- HCO3- [cytosol] + Taurocholic acid 3-sulfate [extracellular] <-> HCO3- [extracellular] + Taurocholic acid 3-sulfate [cytosol]. Taurocholic acid 3-sulfate transport via bicarbonate countertransport, encoded by SLCO1B3. PMID 19131563.
- HCO3- [cytosol] + Taurochenodeoxycholic acid 3-sulfate [extracellular] <-> HCO3- [extracellular] + Taurochenodeoxycholic acid 3-sulfate [cytosol]. Taurochenodeoxycholic acid 3-sulfate transport via bicarbonate countertransport, encoded by SLCO1B3. PMID 19131563.
- HCO3- [cytosol] + Taurodeoxycholic acid 3-sulfate [extracellular] <-> HCO3- [extracellular] + Taurodeoxycholic acid 3-sulfate [cytosol]. Taurodeoxycholic acid 3-sulfate transport via bicarbonate countertransport, encoded by SLCO1B3. PMID 19131563.
- HCO3- [cytosol] + Taurohyocholic acid; N-(3alpha,6alpha,7alpha-Trihydroxy-5beta-cholan-24-oyl)taurine [extracellular] <-> HCO3- [extracellular] + Taurohyocholic acid; N-(3alpha,6alpha,7alpha-Trihydroxy-5beta-cholan-24-oyl)taurine [cytosol]. taurohyocholic acid transport via bicarbonate countertransport, encoded by SLC51A. PMID 25210150, 26579438.
- HCO3- [cytosol] + Tauroursodeoxycholic acid 3-sulfate [extracellular] <-> HCO3- [extracellular] + Tauroursodeoxycholic acid 3-sulfate [cytosol]. Tauroursodeoxycholic acid 3-sulfate transport via bicarbonate countertransport, encoded by SLCO1B3. PMID 19131563.
- HCO3- [cytosol] + Ursocholic acid; 3alpha,7beta,12alpha-Trihydroxy-5beta-cholan-24-oic acid; 3alpha,7beta,12alpha-Trihydroxy-5beta-cholanic acid; 7beta-Hydroxyisocholic acid; 7-Epicholic acid [extracellular] <-> HCO3- [extracellular] + Ursocholic acid; 3alpha,7beta,12alpha-Trihydroxy-5beta-cholan-24-oic acid; 3alpha,7beta,12alpha-Trihydroxy-5beta-cholanic acid; 7beta-Hydroxyisocholic acid; 7-Epicholic acid [cytosol]. Ursocholic acid transport via bicarbonate countertransport, encoded by SLC51A. PMID 25210150, 26579438.
- HCO3- [cytosol] + Ursodeoxycholic acid 3-sulfate [extracellular] <-> HCO3- [extracellular] + Ursodeoxycholic acid 3-sulfate [cytosol]. Ursodeoxycholic acid 3-sulfate transport via bicarbonate countertransport, encoded by SLCO1B3. PMID 19131563.
- HCO3- [cytosol] + ursodeoxycholate [extracellular] <-> HCO3- [extracellular] + ursodeoxycholate [cytosol]. Ursodeoxycholic acid transport via bicarbonate countertransport, encoded by SLC51A. PMID 25210150, 26579438.
- ATP [cytosol] + H2O [cytosol] + ursodeoxycholate [cytosol] -> ADP [cytosol] + H+ [cytosol] + Pi [cytosol] + ursodeoxycholate [extracellular]. Transport of Bile Acid, Ursodeoxycholate, Active Transport, encoded by ABCC2 or ABCC4. PMID 19498215.
- ATP [cytosol] + H2O [cytosol] + Ursodeoxycholic acid 3-sulfate [cytosol] -> ADP [cytosol] + H+ [cytosol] + Pi [cytosol] + Ursodeoxycholic acid 3-sulfate [extracellular]. Ursodeoxycholic acid 3-sulfate ABC bile acid transporter, encoded by ABCC2 or ABCG2 or ABCC4. PMID 19131563, 25210150.
- ATP [cytosol] + H2O [cytosol] + Ursocholic acid; 3alpha,7beta,12alpha-Trihydroxy-5beta-cholan-24-oic acid; 3alpha,7beta,12alpha-Trihydroxy-5beta-cholanic acid; 7beta-Hydroxyisocholic acid; 7-Epicholic acid [cytosol] -> ADP [cytosol] + H+ [cytosol] + Pi [cytosol] + Ursocholic acid; 3alpha,7beta,12alpha-Trihydroxy-5beta-cholan-24-oic acid; 3alpha,7beta,12alpha-Trihydroxy-5beta-cholanic acid; 7beta-Hydroxyisocholic acid; 7-Epicholic acid [extracellular]. Ursocholic acid ABC bile acid transporter, encoded by ABCC2 or ABCC4. PMID 25210150, 26579438, 23506869.
- ATP [cytosol] + H2O [cytosol] + Tauroursodeoxycholic acid 3-sulfate [cytosol] -> ADP [cytosol] + H+ [cytosol] + Pi [cytosol] + Tauroursodeoxycholic acid 3-sulfate [extracellular]. Tauroursodeoxycholic acid 3-sulfate ABC bile acid transporter, encoded by ABCC2 or ABCG2 or ABCC4. PMID 19131563, 25210150.
- ATP [cytosol] + H2O [cytosol] + Taurohyocholic acid; N-(3alpha,6alpha,7alpha-Trihydroxy-5beta-cholan-24-oyl)taurine [cytosol] -> ADP [cytosol] + H+ [cytosol] + Pi [cytosol] + Taurohyocholic acid; N-(3alpha,6alpha,7alpha-Trihydroxy-5beta-cholan-24-oyl)taurine [extracellular]. taurohyocholic acid ABC bile acid transporter, encoded by ABCC2. PMID 25210150, 26579438.
- ATP [cytosol] + H2O [cytosol] + Taurodeoxycholic acid 3-sulfate [cytosol] -> ADP [cytosol] + H+ [cytosol] + Pi [cytosol] + Taurodeoxycholic acid 3-sulfate [extracellular]. Taurodeoxycholic acid 3-sulfate ABC bile acid transporter, encoded by ABCC2 or ABCG2 or ABCC4. PMID 19131563, 25210150.
- ATP [cytosol] + H2O [cytosol] + Taurochenodeoxycholic acid 3-sulfate [cytosol] -> ADP [cytosol] + H+ [cytosol] + Pi [cytosol] + Taurochenodeoxycholic acid 3-sulfate [extracellular]. Taurochenodeoxycholic acid 3-sulfate ABC bile acid transporter, encoded by ABCC2 or ABCG2 or ABCC4. PMID 19131563, 25210150.
- ATP [cytosol] + H2O [cytosol] + Taurocholic acid 3-sulfate [cytosol] -> ADP [cytosol] + H+ [cytosol] + Pi [cytosol] + Taurocholic acid 3-sulfate [extracellular]. Taurocholic acid 3-sulfate ABC bile acid transporter, encoded by ABCC2 or ABCG2 or ABCC4. PMID 19131563, 25210150.
- HCO3- [cytosol] + sulfate [extracellular] -> HCO3- [extracellular] + sulfate [cytosol]. HMR_1914, encoded by SLC26A1 or SLC26A2 or SLC26A11. PMID 12759755.
- chloride [extracellular] + 2 sulfate [cytosol] -> chloride [cytosol] + 2 sulfate [extracellular]. HMR_6530, encoded by SLC26A6.
- 2 HCO3- [cytosol] + sulfate [extracellular] -> 2 HCO3- [extracellular] + sulfate [cytosol]. HMR_4946, encoded by SLC26A1 or SLC26A2 or SLC26A11. PMID 12759755.
- succinate [cytosol] + sulfate [mitochondria] <-> succinate [mitochondria] + sulfate [cytosol]. HMR_4863, encoded by SLC25A10. PMID 14598172, 10585886, 4424886, 4441366, 5099217, 8329439.
- AKG [cytosol] + succinate [mitochondria] <-> AKG [mitochondria] + succinate [cytosol]. HMR_4851, encoded by SLC25A10. PMID 14598172, 17173541, 18406340, 10585886, 4424886, 4441366, 5099217, 8329439.
- AKG [cytosol] + malate [mitochondria] <-> AKG [mitochondria] + malate [cytosol]. HMR_4852, encoded by SLC25A11. PMID 14598172, 17173541, 18406340, 10585886, 4424886, 4441366, 5099217, 8329439.
- AKG [mitochondria] + citrate [cytosol] + H+ [cytosol] -> AKG [cytosol] + citrate [mitochondria] + H+ [mitochondria]. HMR_6286, encoded by SLC25A1. PMID 14598172.
- AKG [cytosol] + pyruvate [extracellular] <-> AKG [extracellular] + pyruvate [cytosol]. HMR_6014, encoded by SLC16A6 or SLC16A3 or SLC16A1 or SLC16A4 or SLC16A5. PMID 12739169.
- AKG [extracellular] + Na+ [extracellular] -> AKG [cytosol] + Na+ [cytosol]. HMR_4933, encoded by SLC25A19. PMID 11287335, 11327718.
- acetate [extracellular] + AKG [cytosol] <-> acetate [cytosol] + AKG [extracellular]. HMR_6022, encoded by SLC16A6 or SLC16A3 or SLC16A1 or SLC16A4 or SLC16A5. PMID 12739169.
- acetate [cytosol] + acetoacetate [extracellular] <-> acetate [extracellular] + acetoacetate [cytosol]. HMR_6001, encoded by SLC16A6 or SLC16A3 or SLC16A1 or SLC16A4 or SLC16A5. PMID 12739169.
- acetate [extracellular] + H+ [extracellular] -> acetate [cytosol] + H+ [cytosol]. HMR_4935, encoded by SLC16A6 or SLC16A3 or SLC16A1 or SLC16A4 or SLC16A5. PMID 12107270, 12739169, 12829793, 17173541, 17245649, 18305372, 18375207, 8476015, 8557697, 9651205, 9786900.
- 2-hydroxybutyrate [cytosol] + acetate [extracellular] <-> 2-hydroxybutyrate [extracellular] + acetate [cytosol]. HMR_6008, encoded by SLC16A6 or SLC16A3 or SLC16A1 or SLC16A4 or SLC16A5. PMID 12739169.
- 2-hydroxybutyrate [cytosol] + acetoacetate [extracellular] <-> 2-hydroxybutyrate [extracellular] + acetoacetate [cytosol]. HMR_6006, encoded by SLC16A6 or SLC16A3 or SLC16A1 or SLC16A4 or SLC16A5. PMID 12739169.
- 2-hydroxybutyrate [cytosol] + pyruvate [extracellular] <-> 2-hydroxybutyrate [extracellular] + pyruvate [cytosol]. HMR_6007, encoded by SLC16A6 or SLC16A3 or SLC16A1 or SLC16A4 or SLC16A5. PMID 12739169.
- 2-hydroxybutyrate [cytosol] + formate [extracellular] <-> 2-hydroxybutyrate [extracellular] + formate [cytosol]. HMR_6009, encoded by SLC16A6 or SLC16A3 or SLC16A1 or SLC16A4 or SLC16A5. PMID 12739169.
- 2-hydroxybutyrate [cytosol] + propanoate [extracellular] <-> 2-hydroxybutyrate [extracellular] + propanoate [cytosol]. HMR_6010, encoded by SLC16A6 or SLC16A3 or SLC16A1 or SLC16A4 or SLC16A5. PMID 12739169.
- 2-hydroxybutyrate [cytosol] + L-lactate [extracellular] <-> 2-hydroxybutyrate [extracellular] + L-lactate [cytosol]. HMR_6011, encoded by SLC16A6 or SLC16A3 or SLC16A1 or SLC16A4 or SLC16A5. PMID 12739169.
- 2-hydroxybutyrate [cytosol] + butyrate [extracellular] <-> 2-hydroxybutyrate [extracellular] + butyrate [cytosol]. HMR_6012, encoded by SLC16A6 or SLC16A3 or SLC16A1 or SLC16A4 or SLC16A5. PMID 12739169.
- 2-hydroxybutyrate [cytosol] + retinoate [extracellular] <-> 2-hydroxybutyrate [extracellular] + retinoate [cytosol]. HMR_6013, encoded by SLC16A6 or SLC16A3 or SLC16A1 or SLC16A4 or SLC16A5. PMID 12739169.
- 2-hydroxybutyrate [cytosol] + AKG [extracellular] <-> 2-hydroxybutyrate [extracellular] + AKG [cytosol]. HMR_6030, encoded by SLC16A6 or SLC16A3 or SLC16A1 or SLC16A4 or SLC16A5. PMID 12739169.
- (R)-3-hydroxybutanoate [cytosol] + 2-hydroxybutyrate [extracellular] <-> (R)-3-hydroxybutanoate [extracellular] + 2-hydroxybutyrate [cytosol]. HMR_6054, encoded by SLC16A6 or SLC16A3 or SLC16A1 or SLC16A4 or SLC16A5. PMID 12739169.
- (R)-3-hydroxybutanoate [extracellular] + H+ [extracellular] -> (R)-3-hydroxybutanoate [cytosol] + H+ [cytosol]. HMR_5018, encoded by SLC16A6 or SLC16A3 or SLC16A1 or SLC16A4 or SLC16A5. PMID 12739169, 18305372.
- (R)-3-hydroxybutanoate [cytosol] + pyruvate [extracellular] <-> (R)-3-hydroxybutanoate [extracellular] + pyruvate [cytosol]. HMR_6021, encoded by SLC16A6 or SLC16A3 or SLC16A1 or SLC16A4 or SLC16A5. PMID 12739169.
- (R)-3-hydroxybutanoate [cytosol] + AKG [extracellular] <-> (R)-3-hydroxybutanoate [extracellular] + AKG [cytosol]. HMR_6029, encoded by SLC16A6 or SLC16A3 or SLC16A1 or SLC16A4 or SLC16A5. PMID 12739169.
- (R)-3-hydroxybutanoate [cytosol] + acetate [extracellular] <-> (R)-3-hydroxybutanoate [extracellular] + acetate [cytosol]. HMR_6036, encoded by SLC16A6 or SLC16A3 or SLC16A1 or SLC16A4 or SLC16A5. PMID 12739169.
- (R)-3-hydroxybutanoate [cytosol] + formate [extracellular] <-> (R)-3-hydroxybutanoate [extracellular] + formate [cytosol]. HMR_6041, encoded by SLC16A6 or SLC16A3 or SLC16A1 or SLC16A4 or SLC16A5. PMID 12739169.
- (R)-3-hydroxybutanoate [cytosol] + propanoate [extracellular] <-> (R)-3-hydroxybutanoate [extracellular] + propanoate [cytosol]. HMR_6045, encoded by SLC16A6 or SLC16A3 or SLC16A1 or SLC16A4 or SLC16A5. PMID 12739169.
- (R)-3-hydroxybutanoate [cytosol] + acetoacetate [extracellular] <-> (R)-3-hydroxybutanoate [extracellular] + acetoacetate [cytosol]. HMR_6047, encoded by SLC16A6 or SLC16A3 or SLC16A1 or SLC16A4 or SLC16A5. PMID 12739169.
- (R)-3-hydroxybutanoate [cytosol] + L-lactate [extracellular] <-> (R)-3-hydroxybutanoate [extracellular] + L-lactate [cytosol]. HMR_6050, encoded by SLC16A6 or SLC16A3 or SLC16A1 or SLC16A4 or SLC16A5. PMID 12739169.
- (R)-3-hydroxybutanoate [cytosol] + butyrate [extracellular] <-> (R)-3-hydroxybutanoate [extracellular] + butyrate [cytosol]. HMR_6052, encoded by SLC16A6 or SLC16A3 or SLC16A1 or SLC16A4 or SLC16A5. PMID 12739169.
- (R)-3-hydroxybutanoate [cytosol] + retinoate [extracellular] <-> (R)-3-hydroxybutanoate [extracellular] + retinoate [cytosol]. HMR_6053, encoded by SLC16A6 or SLC16A3 or SLC16A1 or SLC16A4 or SLC16A5. PMID 12739169.
- acetoacetate [cytosol] + retinoate [extracellular] <-> acetoacetate [extracellular] + retinoate [cytosol]. HMR_6005, encoded by SLC16A6 or SLC16A3 or SLC16A1 or SLC16A4 or SLC16A5. PMID 12739169.
- acetoacetate [extracellular] + H+ [extracellular] -> acetoacetate [cytosol] + H+ [cytosol]. HMR_4976, encoded by SLC16A6 or SLC16A3 or SLC16A1 or SLC16A4 or SLC16A5. PMID 12107270, 12739169, 12829793, 17173541, 17245649, 18305372, 18375207, 8476015, 8557697, 9786900.
- acetoacetate [cytosol] + pyruvate [extracellular] <-> acetoacetate [extracellular] + pyruvate [cytosol]. HMR_6000, encoded by SLC16A6 or SLC16A3 or SLC16A1 or SLC16A4 or SLC16A5. PMID 12739169.
- acetoacetate [cytosol] + formate [extracellular] <-> acetoacetate [extracellular] + formate [cytosol]. HMR_6002, encoded by SLC16A6 or SLC16A3 or SLC16A1 or SLC16A4 or SLC16A5. PMID 12739169.
- acetoacetate [cytosol] + propanoate [extracellular] <-> acetoacetate [extracellular] + propanoate [cytosol]. HMR_6003, encoded by SLC16A6 or SLC16A3 or SLC16A1 or SLC16A4 or SLC16A5. PMID 12739169.
- acetoacetate [extracellular] + L-lactate [cytosol] <-> acetoacetate [cytosol] + L-lactate [extracellular]. HMR_6004, encoded by SLC16A6 or SLC16A3 or SLC16A1 or SLC16A4 or SLC16A5. PMID 12739169.
- acetoacetate [extracellular] + AKG [cytosol] <-> acetoacetate [cytosol] + AKG [extracellular]. HMR_6025, encoded by SLC16A6 or SLC16A3 or SLC16A1 or SLC16A4 or SLC16A5. PMID 12739169.
- acetoacetate [cytosol] + butyrate [extracellular] <-> acetoacetate [extracellular] + butyrate [cytosol]. HMR_6046, encoded by SLC16A6 or SLC16A3 or SLC16A1 or SLC16A4 or SLC16A5. PMID 12739169.
- butyrate [extracellular] <-> butyrate [cytosol]. HMR_0155, encoded by FABP3 or SLC27A1 or SLC27A3 or FABP7 or FABP5 or SLC27A4.
- butyrate [cytosol] + pyruvate [extracellular] <-> butyrate [extracellular] + pyruvate [cytosol]. HMR_6019, encoded by SLC16A6 or SLC16A3 or SLC16A1 or SLC16A4 or SLC16A5. PMID 12739169.
- AKG [cytosol] + butyrate [extracellular] <-> AKG [extracellular] + butyrate [cytosol]. HMR_6027, encoded by SLC16A6 or SLC16A3 or SLC16A1 or SLC16A4 or SLC16A5. PMID 12739169.
- AKG [extracellular] + 3 Na+ [extracellular] -> AKG [cytosol] + 3 Na+ [cytosol]. HMR_5992, encoded by SLC13A3. PMID 12739168, 12915942.
- AKG [cytosol] + formate [extracellular] <-> AKG [extracellular] + formate [cytosol]. HMR_6023, encoded by SLC16A6 or SLC16A3 or SLC16A1 or SLC16A4 or SLC16A5. PMID 12739169.
- AKG [cytosol] + propanoate [extracellular] <-> AKG [extracellular] + propanoate [cytosol]. HMR_6024, encoded by SLC16A6 or SLC16A3 or SLC16A1 or SLC16A4 or SLC16A5. PMID 12739169.
- AKG [cytosol] + L-lactate [extracellular] <-> AKG [extracellular] + L-lactate [cytosol]. HMR_6026, encoded by SLC16A6 or SLC16A3 or SLC16A1 or SLC16A4 or SLC16A5. PMID 12739169.
- AKG [cytosol] + retinoate [extracellular] <-> AKG [extracellular] + retinoate [cytosol]. HMR_6028, encoded by SLC16A6 or SLC16A3 or SLC16A1 or SLC16A4 or SLC16A5. PMID 12739169.
- pyruvate [cytosol] + retinoate [extracellular] <-> pyruvate [extracellular] + retinoate [cytosol]. HMR_6020, encoded by SLC16A6 or SLC16A3 or SLC16A1 or SLC16A4 or SLC16A5. PMID 12739169.
- H+ [extracellular] + pyruvate [extracellular] -> H+ [cytosol] + pyruvate [cytosol]. HMR_4928, encoded by SLC16A6 or SLC16A3 or SLC16A1 or SLC16A4 or SLC16A5. PMID 12739169, 18305372.
- acetate [cytosol] + pyruvate [extracellular] <-> acetate [extracellular] + pyruvate [cytosol]. HMR_6015, encoded by SLC16A6 or SLC16A3 or SLC16A1 or SLC16A4 or SLC16A5. PMID 12739169.
- acetate [cytosol] + formate [extracellular] <-> acetate [extracellular] + formate [cytosol]. HMR_6031, encoded by SLC16A6 or SLC16A3 or SLC16A1 or SLC16A4 or SLC16A5. PMID 12739169.
- acetate [cytosol] + propanoate [extracellular] <-> acetate [extracellular] + propanoate [cytosol]. HMR_6032, encoded by SLC16A6 or SLC16A3 or SLC16A1 or SLC16A4 or SLC16A5. PMID 12739169.
- acetate [extracellular] + L-lactate [cytosol] <-> acetate [cytosol] + L-lactate [extracellular]. HMR_6033, encoded by SLC16A6 or SLC16A3 or SLC16A1 or SLC16A4 or SLC16A5. PMID 12739169.
- acetate [cytosol] + butyrate [extracellular] <-> acetate [extracellular] + butyrate [cytosol]. HMR_6034, encoded by SLC16A6 or SLC16A3 or SLC16A1 or SLC16A4 or SLC16A5. PMID 12739169.
- acetate [cytosol] + retinoate [extracellular] <-> acetate [extracellular] + retinoate [cytosol]. HMR_6035, encoded by SLC16A6 or SLC16A3 or SLC16A1 or SLC16A4 or SLC16A5. PMID 12739169.
- formate [cytosol] + retinoate [extracellular] <-> formate [extracellular] + retinoate [cytosol]. HMR_6040, encoded by SLC16A6 or SLC16A3 or SLC16A1 or SLC16A4 or SLC16A5. PMID 12739169.
- formate [cytosol] + pyruvate [extracellular] <-> formate [extracellular] + pyruvate [cytosol]. HMR_6016, encoded by SLC16A6 or SLC16A3 or SLC16A1 or SLC16A4 or SLC16A5. PMID 12739169.
- formate [cytosol] + propanoate [extracellular] <-> formate [extracellular] + propanoate [cytosol]. HMR_6037, encoded by SLC16A6 or SLC16A3 or SLC16A1 or SLC16A4 or SLC16A5. PMID 12739169.
- formate [extracellular] + L-lactate [cytosol] <-> formate [cytosol] + L-lactate [extracellular]. HMR_6038, encoded by SLC16A6 or SLC16A3 or SLC16A1 or SLC16A4 or SLC16A5. PMID 12739169.
- butyrate [cytosol] + formate [extracellular] <-> butyrate [extracellular] + formate [cytosol]. HMR_6039, encoded by SLC16A6 or SLC16A3 or SLC16A1 or SLC16A4 or SLC16A5. PMID 12739169.
- butyrate [cytosol] + propanoate [extracellular] <-> butyrate [extracellular] + propanoate [cytosol]. HMR_6043, encoded by SLC16A6 or SLC16A3 or SLC16A1 or SLC16A4 or SLC16A5. PMID 12739169.
- butyrate [extracellular] + L-lactate [cytosol] <-> butyrate [cytosol] + L-lactate [extracellular]. HMR_6048, encoded by SLC16A6 or SLC16A3 or SLC16A1 or SLC16A4 or SLC16A5. PMID 12739169.
- butyrate [cytosol] + retinoate [extracellular] <-> butyrate [extracellular] + retinoate [cytosol]. HMR_6051, encoded by SLC16A6 or SLC16A3 or SLC16A1 or SLC16A4 or SLC16A5. PMID 12739169.
- butyrate [extracellular] + H+ [extracellular] <-> butyrate [cytosol] + H+ [cytosol]. Butyrate Transport via Proton Symport, Reversible, encoded by SLC16A1. PMID 10510291, 11827462, 12739169, 7835905, 8476015, 9508842, 9649795, 9824713.
- butyrate [cytosol] + H+ [cytosol] <-> H+ [mitochondria] + butyrate [mitochondria]. Butyrate Mitochondrial Transport via Proton Symport, Reversible, encoded by SLC16A1.
- propanoate [cytosol] + retinoate [extracellular] <-> propanoate [extracellular] + retinoate [cytosol]. HMR_6044, encoded by SLC16A6 or SLC16A3 or SLC16A1 or SLC16A4 or SLC16A5. PMID 12739169.
- propanoate [cytosol] + pyruvate [extracellular] <-> propanoate [extracellular] + pyruvate [cytosol]. HMR_6017, encoded by SLC16A6 or SLC16A3 or SLC16A1 or SLC16A4 or SLC16A5. PMID 12739169.
- L-lactate [cytosol] + propanoate [extracellular] <-> L-lactate [extracellular] + propanoate [cytosol]. HMR_6042, encoded by SLC16A6 or SLC16A3 or SLC16A1 or SLC16A4 or SLC16A5. PMID 12739169.
- H+ [extracellular] + L-lactate [extracellular] -> H+ [cytosol] + L-lactate [cytosol]. HMR_5998, encoded by SLC16A6 or SLC16A3 or SLC16A1 or SLC16A4 or SLC16A5. PMID 12739169, 18305372.
- L-lactate [cytosol] + pyruvate [extracellular] <-> L-lactate [extracellular] + pyruvate [cytosol]. HMR_6018, encoded by SLC16A6 or SLC16A3 or SLC16A1 or SLC16A4 or SLC16A5. PMID 12739169.
- L-lactate [cytosol] + retinoate [extracellular] <-> L-lactate [extracellular] + retinoate [cytosol]. HMR_6049, encoded by SLC16A6 or SLC16A3 or SLC16A1 or SLC16A4 or SLC16A5. PMID 12739169.
- L-lactate [extracellular] + 15-Keto-Prostaglandin F2A [cytosol] <-> L-lactate [cytosol] + 15-Keto-Prostaglandin F2A [extracellular]. Transport of 15-Keto-Prostaglandin F2A, Lactate Antiport (EC 3.1.1.4), no gene assigned. PMID 11997326.
- H+ [cytosol] + L-lactate [cytosol] <-> H+ [mitochondria] + L-lactate [mitochondria]. HMR_5411, encoded by SLC16A1. PMID 12811560, 18305372.
- H+ [cytosol] + L-lactate [cytosol] <-> H+ [peroxisome] + L-lactate [peroxisome]. HMR_3007, encoded by SLC16A1. PMID 12739169, 18305372.
- H+ [cytosol] + pyruvate [cytosol] -> H+ [mitochondria] + pyruvate [mitochondria]. HMR_4926, encoded by MPC1 or MPC2. PMID 12739169, 18305372.
- H+ [cytosol] + pyruvate [cytosol] <-> H+ [peroxisome] + pyruvate [peroxisome]. HMR_4930, encoded by SLC16A6 or SLC16A3 or SLC16A1 or SLC16A4 or SLC16A5. PMID 12739169, 18305372.
- chloride [extracellular] + 2 formate [cytosol] -> chloride [cytosol] + 2 formate [extracellular]. HMR_6529, encoded by SLC26A4.
- 2 chloride [extracellular] + formate [cytosol] -> 2 chloride [cytosol] + formate [extracellular]. HMR_8670, encoded by SLC26A6.
- formate [cytosol] <-> formate [mitochondria]. HMR_4944, encoded by SLC19A1. PMID 11300510, 16171773, 18288723, 3768436, 911815.
- formate [cytosol] <-> formate [endoplasmic reticulum]. HMR_4942, encoded by SLC19A1. PMID 11300510, 16171773, 18288723, 3768436, 911815.
- acetate [cytosol] <-> acetate [mitochondria]. HMR_5292, encoded by SLC16A13. PMID 11004451, 911815.
- acetate [cytosol] <-> acetate [Golgi apparatus]. HMR_8496, encoded by SLC16A13.
- AKG [cytosol] + Pi [mitochondria] <-> AKG [mitochondria] + Pi [cytosol]. HMR_6330, encoded by SLC25A10. PMID 14598172, 10585886, 4424886, 4441366, 5099217, 8329439.
- AKG [mitochondria] + H+ [cytosol] + isocitrate [cytosol] -> AKG [cytosol] + H+ [mitochondria] + isocitrate [mitochondria]. HMR_6289, encoded by SLC25A1. PMID 14598172.
- AKG [cytosol] + GSH [mitochondria] <-> AKG [mitochondria] + GSH [cytosol]. HMR_6391, encoded by SLC25A11. PMID 15845418.
- AKG [mitochondria] + cis-aconitate [cytosol] + H+ [cytosol] -> AKG [cytosol] + cis-aconitate [mitochondria] + H+ [mitochondria]. HMR_6293, encoded by SLC25A1. PMID 14598172.
- AKG [cytosol] + isocitrate [peroxisome] -> AKG [peroxisome] + isocitrate [cytosol]. HMR_0713, encoded by HIF1A. PMID 16919238, 14598172, 18406340, 8132483, 17173541.
- citrate [cytosol] + isocitrate [mitochondria] <-> citrate [mitochondria] + isocitrate [cytosol]. HMR_4972, encoded by SLC25A1. PMID 14598172.
- citrate [mitochondria] + H+ [mitochondria] + malate [cytosol] -> citrate [cytosol] + H+ [cytosol] + malate [mitochondria]. HMR 4964, encoded by SLC25A1. PMID 14598172, 18406340, 8132483, 16919238, 17173541.
- citrate [mitochondria] + PEP [cytosol] <-> citrate [cytosol] + PEP [mitochondria]. HMR_4971, encoded by SLC25A1. PMID 14598172.
- cis-aconitate [cytosol] + citrate [mitochondria] <-> cis-aconitate [mitochondria] + citrate [cytosol]. HMR_6276, encoded by SLC25A1. PMID 14598172.
- cis-aconitate [cytosol] + isocitrate [mitochondria] <-> cis-aconitate [mitochondria] + isocitrate [cytosol]. HMR_6277, encoded by SLC25A1. PMID 14598172.
- cis-aconitate [mitochondria] + PEP [cytosol] <-> cis-aconitate [cytosol] + PEP [mitochondria]. HMR_6298, encoded by SLC25A1. PMID 14598172.
- cis-aconitate [cytosol] + H+ [cytosol] + succinate [mitochondria] -> cis-aconitate [mitochondria] + H+ [mitochondria] + succinate [cytosol]. HMR_6294, encoded by SLC25A1. PMID 14598172.
- AKG [cytosol] + cis-aconitate [mitochondria] <-> AKG [mitochondria] + cis-aconitate [cytosol]. Mitochondrial Carrier (Mc) Tcdb:2.A.29.7.2, encoded by SLC25A1. PMID 14598172, 16919238, 17173541, 18406340, 8132483.
- AKG [cytosol] + isocitrate [mitochondria] <-> AKG [mitochondria] + isocitrate [cytosol]. Mitochondrial Carrier (Mc) Tcdb:2.A.29.7.2, encoded by SLC25A1. PMID 14598172, 16919238, 17173541, 18406340, 8132483.
- AKG [cytosol] + citrate [mitochondria] <-> AKG [mitochondria] + citrate [cytosol]. Mitochondrial Carrier (Mc) Tcdb:2.A.29.7.2, encoded by SLC25A1. PMID 14598172, 16919238, 17173541, 18406340, 8132483.
- citrate [cytosol] + H+ [cytosol] + succinate [mitochondria] -> citrate [mitochondria] + H+ [mitochondria] + succinate [cytosol]. HMR_6287, encoded by SLC25A1. PMID 14598172.
- citrate [cytosol] + malate [mitochondria] <-> citrate [mitochondria] + malate [cytosol]. Citrate Transport, Mitochondrial (EC 4.2.1.56), encoded by SLC25A1. PMID 14598172.
- citrate [cytosol] + succinate [mitochondria] <-> citrate [mitochondria] + succinate [cytosol]. Mitochondrial Carrier (Mc) Tcdb:2.A.29.7.2, encoded by SLC25A1. PMID 14598172, 16919238, 17173541, 18406340, 8132483.
- citrate [mitochondria] + oxalate [cytosol] <-> citrate [cytosol] + oxalate [mitochondria]. Mitochondrial Carrier (Mc) Tcdb:2.A.29.7.2, encoded by SLC25A1. PMID 14598172, 16919238, 17173541, 18406340, 8132483.
- citrate [cytosol] + H+ [cytosol] + oxalate [mitochondria] -> citrate [mitochondria] + H+ [mitochondria] + oxalate [cytosol]. HMR_6288, encoded by SLC25A1. PMID 14598172.
- 2 chloride [extracellular] + oxalate [cytosol] -> 2 chloride [cytosol] + oxalate [extracellular]. HMR_6531, encoded by SLC26A6.
- 2 HCO3- [cytosol] + oxalate [extracellular] -> 2 HCO3- [extracellular] + oxalate [cytosol]. HMR_7902, encoded by SLC26A1 or SLC26A2.
- oxalate [cytosol] + 2 sulfate [extracellular] -> oxalate [extracellular] + 2 sulfate [cytosol]. HMR_8736, encoded by SLC26A6.
- malate [cytosol] + sulfate [mitochondria] <-> malate [mitochondria] + sulfate [cytosol]. HMR_4867, encoded by SLC25A10. PMID 14598172, 10585886, 4424886, 4441366, 5099217, 8329439.
- fumarate [cytosol] + malate [mitochondria] <-> fumarate [mitochondria] + malate [cytosol]. HMR_4855, encoded by SLC25A11. PMID 14598172, 17173541, 18406340, 10585886, 4424886, 4441366, 5099217, 8329439.
- fumarate [mitochondria] + Pi [cytosol] <-> fumarate [cytosol] + Pi [mitochondria]. HMR_3971, encoded by SLC25A10.
- fumarate [cytosol] + succinate [mitochondria] <-> fumarate [mitochondria] + succinate [cytosol]. HMR_4854, encoded by SLC25A10. PMID 14598172, 17173541, 18406340, 10585886, 4424886, 4441366, 5099217, 8329439.
- fumarate [cytosol] + thiosulfate [mitochondria] <-> fumarate [mitochondria] + thiosulfate [cytosol]. HMR_6521, encoded by SLC25A10.
- fumarate [cytosol] + sulfite [mitochondria] <-> fumarate [mitochondria] + sulfite [cytosol]. HMR_8741, encoded by SLC25A10.
- fumarate [cytosol] + sulfate [mitochondria] <-> fumarate [mitochondria] + sulfate [cytosol]. HMR_8742, encoded by SLC25A10.
- malonate [cytosol] + sulfate [mitochondria] <-> malonate [mitochondria] + sulfate [cytosol]. HMR_4871, encoded by SLC25A10. PMID 14598172, 10585886, 4424886, 4441366, 5099217, 8329439.
- malonate [mitochondria] + Pi [cytosol] <-> malonate [cytosol] + Pi [mitochondria]. HMR_4870, encoded by SLC25A10. PMID 14598172, 10585886, 4424886, 4441366, 5099217, 8329439.
- malonate [cytosol] + sulfite [mitochondria] <-> malonate [mitochondria] + sulfite [cytosol]. HMR_4872, encoded by SLC25A10. PMID 14598172, 10585886, 4424886, 4441366, 5099217, 8329439.
- 2 ferricytochrome C [mitochondria] + H2O [cytosol] + sulfite [cytosol] -> 2 ferrocytochrome C [mitochondria] + 2 H+ [cytosol] + sulfate [cytosol]. HMR_4184 (EC 1.8.2.1), encoded by SUOX. PMID 17459792.
- sulfate [cytosol] + quinolinate [extracellular] <-> quinolinate [cytosol] + sulfate [extracellular]. Transport of Quinolinic Acid, encoded by SLC22A6.
- 2 H+ [extracellular] + sulfate [extracellular] -> 2 H+ [cytosol] + sulfate [cytosol]. HMR_9590, encoded by SLC26A1 or SLC26A2.
- succinate [cytosol] + sulfite [mitochondria] <-> succinate [mitochondria] + sulfite [cytosol]. HMR_4864, encoded by SLC25A10. PMID 14598172, 10585886, 4424886, 4441366, 5099217, 8329439.
- Pi [cytosol] + succinate [mitochondria] <-> Pi [mitochondria] + succinate [cytosol]. HMR_4862, encoded by SLC25A10. PMID 14598172, 10585886, 4424886, 4441366, 5099217, 8329439.
- isocitrate [mitochondria] + succinate [cytosol] <-> isocitrate [cytosol] + succinate [mitochondria]. Mitochondrial Carrier (Mc) Tcdb:2.A.29.7.2, encoded by SLC25A1. PMID 14598172, 16919238, 17173541, 18406340, 8132483.
- H+ [cytosol] + isocitrate [cytosol] + succinate [mitochondria] -> H+ [mitochondria] + isocitrate [mitochondria] + succinate [cytosol]. HMR_6290, encoded by SLC25A1. PMID 14598172.
- isocitrate [mitochondria] + PEP [cytosol] <-> isocitrate [cytosol] + PEP [mitochondria]. HMR_6297, encoded by SLC25A1. PMID 14598172.
- H+ [cytosol] + isocitrate [cytosol] + malate [mitochondria] -> H+ [mitochondria] + isocitrate [mitochondria] + malate [cytosol]. HMR_6291, encoded by SLC25A1. PMID 14598172.
- isocitrate [mitochondria] + malate [cytosol] <-> isocitrate [cytosol] + malate [mitochondria]. Mitochondrial Carrier (Mc) Tcdb:2.A.29.7.2, encoded by SLC25A1. PMID 14598172, 16919238, 17173541, 18406340, 8132483.
- H+ [cytosol] + isocitrate [cytosol] + oxalate [mitochondria] -> H+ [mitochondria] + isocitrate [mitochondria] + oxalate [cytosol]. HMR_6292, encoded by SLC25A1. PMID 14598172.
- isocitrate [mitochondria] + oxalate [cytosol] <-> isocitrate [cytosol] + oxalate [mitochondria]. Mitochondrial Carrier (Mc) Tcdb:2.A.29.7.2, encoded by SLC25A1. PMID 14598172, 16919238, 17173541, 18406340, 8132483.
- isocitrate [cytosol] <-> isocitrate [peroxisome]. HMR_6986, no gene assigned.
- cis-aconitate [cytosol] + H+ [cytosol] + oxalate [mitochondria] -> cis-aconitate [mitochondria] + H+ [mitochondria] + oxalate [cytosol]. HMR_6296, encoded by SLC25A1. PMID 14598172.
- cis-aconitate [mitochondria] + succinate [cytosol] <-> cis-aconitate [cytosol] + succinate [mitochondria]. Mitochondrial Carrier (Mc) Tcdb:2.A.29.7.2, encoded by SLC25A1. PMID 14598172, 16919238, 17173541, 18406340, 8132483.
- cis-aconitate [cytosol] + H+ [cytosol] + malate [mitochondria] -> cis-aconitate [mitochondria] + H+ [mitochondria] + malate [cytosol]. HMR_6295, encoded by SLC25A1. PMID 14598172.
- cis-aconitate [mitochondria] + malate [cytosol] <-> cis-aconitate [cytosol] + malate [mitochondria]. Mitochondrial Carrier (Mc) Tcdb:2.A.29.7.2, encoded by SLC25A1. PMID 14598172, 16919238, 17173541, 18406340, 8132483.
- cis-aconitate [mitochondria] + oxalate [cytosol] <-> cis-aconitate [cytosol] + oxalate [mitochondria]. Mitochondrial Carrier (Mc) Tcdb:2.A.29.7.2, encoded by SLC25A1. PMID 14598172, 16919238, 17173541, 18406340, 8132483.
- oxalate [mitochondria] + Pi [cytosol] <-> oxalate [cytosol] + Pi [mitochondria]. HMR_6331, encoded by SLC25A10. PMID 14598172, 10585886, 4424886, 4441366, 5099217, 8329439.
- malate [mitochondria] + Pi [cytosol] <-> malate [cytosol] + Pi [mitochondria]. HMR_4865, encoded by SLC25A10. PMID 14598172, 10585886, 4424886, 4441366, 5099217, 8329439.
- malate [cytosol] + sulfite [mitochondria] <-> malate [mitochondria] + sulfite [cytosol]. HMR_4868, encoded by SLC25A10. PMID 14598172, 10585886, 4424886, 4441366, 5099217, 8329439.
- malate [cytosol] + thiosulfate [mitochondria] <-> malate [mitochondria] + thiosulfate [cytosol]. HMR_6522, encoded by SLC25A10.
- ATP [cytosol] + GSH [cytosol] + H2O [cytosol] -> ADP [cytosol] + GSH [extracellular] + Pi [cytosol]. HMR_5442, encoded by ABCC5.
- GSH [cytosol] + Pi [mitochondria] <-> GSH [mitochondria] + Pi [cytosol]. HMR_4940, encoded by SLC25A10. PMID 15845418, 16600197, 9639574.
- ATP [cytosol] + GSH [cytosol] + H2O [cytosol] -> ADP [cytosol] + GSH [extracellular] + H+ [cytosol] + Pi [cytosol]. ATP-Binding Cassette (ABC) Tcdb:3.A.1.208.15 (EC 2.3.1.86), encoded by ABCC5. PMID 16858612.
- acetoacetate [cytosol] + H+ [cytosol] -> acetoacetate [mitochondria] + H+ [mitochondria]. HMR_4977, encoded by SLC16A1. PMID 12739169, 18305372.
- (R)-3-hydroxybutanoate [cytosol] + H+ [cytosol] -> (R)-3-hydroxybutanoate [mitochondria] + H+ [mitochondria]. HMR_5016, encoded by SLC16A1. PMID 12739169, 18305372.
- 2-hydroxybutyrate [extracellular] + H+ [extracellular] -> 2-hydroxybutyrate [cytosol] + H+ [cytosol]. HMR_8075, encoded by SLC16A3 or SLC16A1.
- HCO3- [cytosol] + Na+ [cytosol] -> HCO3- [extracellular] + Na+ [extracellular]. HMR_5432, encoded by SLC4A7.
- HCO3- [cytosol] + 2 Na+ [cytosol] -> HCO3- [extracellular] + 2 Na+ [extracellular]. HMR_5448, encoded by SLC4A4. PMID 14722772.
- HCO3- [cytosol] + thyroxine [extracellular] -> HCO3- [extracellular] + thyroxine [cytosol]. HMR_6096, encoded by SLCO4A1.
- thyroxine [cytosol] <-> thyroxine [extracellular]. HMR_6055, encoded by SLCO4A1 or SLCO3A1. PMID 12883891, 12856180, 11023036, 1554704, 18021224, 4553030, 793184, 8725559, 8781017, 12739169.
- HCO3- [cytosol] + triiodothyronine [extracellular] -> HCO3- [extracellular] + triiodothyronine [cytosol]. HMR_6098, encoded by SLCO4A1.
- HCO3- [cytosol] + prostaglandin E2 [extracellular] -> HCO3- [extracellular] + prostaglandin E2 [cytosol]. HMR_6101, encoded by SLCO4A1 or SLCO3A1.
- ATP [cytosol] + H2O [cytosol] + prostaglandin E2 [cytosol] -> ADP [cytosol] + Pi [cytosol] + prostaglandin E2 [extracellular]. HMR_8935, encoded by ABCC4.

Subsystem: Transport reactions